Histidine metabolism - Limnohabitans sp. YIMB22184
KEGG pathway liy00340
Organism: Limnohabitans sp. YIMB22184 (Prokaryotes > Bacteria > Betaproteobacteria > Limnohabitans)
Projected from a reference pathway through KEGG orthologs, so not all of it need apply to this organism.
Only part of this genome's gene assignments is listed here.
Class: Metabolism > Amino acid metabolism

Reactions
- 3-(Imidazol-4-yl)-2-oxopropyl phosphate <=> L-Histidinol phosphate. L-Histidinol phosphate + 2-Oxoglutarate <=> 3-(Imidazol-4-yl)-2-oxopropyl phosphate + L-Glutamate (R03243, EC 2.6.1.9). Catalysed by histidinol-phosphate aminotransferase: hisC (ACHEXL_01575).
- L-Histidinol => L-Histidinal. L-Histidinol + NAD+ <=> L-Histidinal + NADH + H+ (R03012, EC 1.1.1.23). Catalysed by histidinol dehydrogenase: hisD (ACHEXL_01570).
- L-Histidinal => L-Histidine. L-Histidinal + H2O + NAD+ <=> L-Histidine + NADH + H+ (R01163, EC 1.1.1.23). Catalysed by histidinol dehydrogenase: hisD.
- L-Glutamate + L-Cysteine => gamma-L-Glutamyl-L-cysteine. ATP + L-Glutamate + L-Cysteine <=> ADP + Orthophosphate + gamma-L-Glutamyl-L-cysteine (R00894, EC 6.3.2.2). Catalysed by glutamate---cysteine ligase: gshA (ACHEXL_00450).
